Citrate cycle (TCA cycle) - Pseudomonas brassicacearum DF41
KEGG pathway pbc00020
Organism: Pseudomonas brassicacearum DF41 (Prokaryotes > Bacteria > other Gammaproteobacteria > Pseudomonas)
Projected from a reference pathway through KEGG orthologs, so not all of it need apply to this organism.
Class: Metabolism > Carbohydrate metabolism

## Citrate cycle (TCA cycle, Krebs cycle) (module M00009, complete in this genome)
(1) Acetyl-CoA + Oxaloacetate <=> Citrate. Citrate + CoA <=> Acetyl-CoA + H2O + Oxaloacetate (R00351, EC 2.3.3.1, 2.3.3.5). Catalysed by citrate synthase: gltA (CD58_21870); 2-methylcitrate synthase: CD58_20895.
(2) Citrate <=> Isocitrate. Citrate <=> cis-Aconitate + H2O (R01325, EC 4.2.1.3). Catalysed by aconitate hydratase 2 / 2-methylisocitrate dehydratase: CD58_12600; aconitate hydratase A / 2-methylisocitrate dehydratase: CD58_09630. Then: Isocitrate <=> cis-Aconitate + H2O (R01900, EC 4.2.1.3). Catalysed by aconitate hydratase 2 / 2-methylisocitrate dehydratase: CD58_12600; aconitate hydratase A / 2-methylisocitrate dehydratase: CD58_09630. Alternatively: Citrate <=> Isocitrate (R01324, EC 4.2.1.3). Catalysed by aconitate hydratase 2 / 2-methylisocitrate dehydratase: CD58_12600; aconitate hydratase A / 2-methylisocitrate dehydratase: CD58_09630.
(3) Isocitrate => 2-Oxoglutarate. Isocitrate + NADP+ <=> Oxalosuccinate + NADPH + H+ (R01899, EC 1.1.1.42). Catalysed by isocitrate dehydrogenase: CD58_11165, CD58_11175. Then: Oxalosuccinate <=> 2-Oxoglutarate + CO2 (R00268, EC 1.1.1.42). Catalysed by isocitrate dehydrogenase: CD58_11165, CD58_11175. Alternatively: Isocitrate + NADP+ <=> 2-Oxoglutarate + CO2 + NADPH + H+ (R00267, EC 1.1.1.42). Catalysed by isocitrate dehydrogenase: CD58_11165, CD58_11175.
(4) 2-Oxoglutarate + Enzyme N6-(lipoyl)lysine => [Dihydrolipoyllysine-residue succinyltransferase] S-succinyldihydrolipoyllysine. 2-Oxoglutarate + Thiamin diphosphate <=> 3-Carboxy-1-hydroxypropyl-ThPP + CO2 (R00621, EC 1.2.4.2). Catalysed by 2-oxoglutarate dehydrogenase E1 component: CD58_21845. Then: 3-Carboxy-1-hydroxypropyl-ThPP + Enzyme N6-(lipoyl)lysine <=> [Dihydrolipoyllysine-residue succinyltransferase] S-succinyldihydrolipoyllysine + Thiamin diphosphate (R03316, EC 1.2.4.2). Catalysed by 2-oxoglutarate dehydrogenase E1 component: CD58_21845. Alternatively: 2-Oxoglutarate + Enzyme N6-(lipoyl)lysine <=> [Dihydrolipoyllysine-residue succinyltransferase] S-succinyldihydrolipoyllysine + CO2 (R01700, EC 1.2.4.2). Catalysed by 2-oxoglutarate dehydrogenase E1 component: CD58_21845.
(5) [Dihydrolipoyllysine-residue succinyltransferase] S-succinyldihydrolipoyllysine <=> Succinyl-CoA + Enzyme N6-(dihydrolipoyl)lysine. Succinyl-CoA + Enzyme N6-(dihydrolipoyl)lysine <=> CoA + [Dihydrolipoyllysine-residue succinyltransferase] S-succinyldihydrolipoyllysine (R02570, EC 2.3.1.61). Catalysed by 2-oxoglutarate dehydrogenase E2 component (dihydrolipoamide succinyltransferase): CD58_21840.
(6) Enzyme N6-(dihydrolipoyl)lysine <=> Enzyme N6-(lipoyl)lysine. Enzyme N6-(dihydrolipoyl)lysine + NAD+ <=> Enzyme N6-(lipoyl)lysine + NADH + H+ (R07618, EC 1.8.1.4). Catalysed by dihydrolipoyl dehydrogenase: CD58_12185, CD58_21835, CD58_29650.
(7) Succinyl-CoA <=> Succinate. ATP + Succinate + CoA <=> ADP + Orthophosphate + Succinyl-CoA (R00405, EC 6.2.1.5). Catalysed by succinyl-CoA synthetase alpha subunit: CD58_21825; succinyl-CoA synthetase beta subunit: sucC (CD58_21830). Alternatively: Succinyl-CoA + Acetate <=> Acetyl-CoA + Succinate (R10343, EC 2.8.3.18). Catalysed by succinyl-CoA:acetate CoA-transferase: CD58_29245.
(8) Succinate <=> Fumarate. Quinone + Succinate <=> Hydroquinone + Fumarate (R02164, EC 1.3.5.1). Catalysed by succinate dehydrogenase flavoprotein subunit: sdhA (CD58_21855); succinate dehydrogenase iron-sulfur subunit: sdhB (CD58_21850); succinate dehydrogenase cytochrome b subunit: CD58_21865; succinate dehydrogenase membrane anchor subunit: CD58_21860.
(9) Fumarate <=> (S)-Malate. (S)-Malate <=> Fumarate + H2O (R01082, EC 4.2.1.2). Catalysed by fumarate hydratase, class I: CD58_23755; fumarate hydratase, class II: aspA (CD58_04565), CD58_08570.
(10) (S)-Malate => Oxaloacetate. (S)-Malate + Quinone <=> Oxaloacetate + Hydroquinone (R00361, EC 1.1.5.4). Catalysed by malate dehydrogenase (quinone): CD58_14240, CD58_24725.

## Pyruvate oxidation, pyruvate => acetyl-CoA (module M00307, complete in this genome)
(1) Pyruvate + Thiamin diphosphate => 2-(alpha-Hydroxyethyl)thiamine diphosphate. Pyruvate + Thiamin diphosphate <=> 2-(alpha-Hydroxyethyl)thiamine diphosphate + CO2 (R00014, EC 1.2.4.1). Catalysed by pyruvate dehydrogenase E1 component: aceE (CD58_02500), CD58_03905, aceE (CD58_05185).
(2) 2-(alpha-Hydroxyethyl)thiamine diphosphate + Enzyme N6-(lipoyl)lysine <=> [Dihydrolipoyllysine-residue acetyltransferase] S-acetyldihydrolipoyllysine + Thiamin diphosphate (R03270, EC 1.2.4.1). Catalysed by pyruvate dehydrogenase E1 component: aceE, CD58_03905.
(3) [Dihydrolipoyllysine-residue acetyltransferase] S-acetyldihydrolipoyllysine <=> Acetyl-CoA + Enzyme N6-(dihydrolipoyl)lysine. Acetyl-CoA + Enzyme N6-(dihydrolipoyl)lysine <=> CoA + [Dihydrolipoyllysine-residue acetyltransferase] S-acetyldihydrolipoyllysine (R02569, EC 2.3.1.12). Catalysed by pyruvate dehydrogenase E2 component (dihydrolipoyllysine-residue acetyltransferase): CD58_02495, CD58_13995.
- Alternative to steps 1-3: Pyruvate => Acetyl-CoA. Pyruvate + CoA + NAD+ <=> Acetyl-CoA + CO2 + NADH + H+ (R00209, EC 1.2.1.104). Catalysed by pyruvate dehydrogenase E1 component: aceE, CD58_03905; dihydrolipoyl dehydrogenase: CD58_12185, CD58_21835, CD58_29650; pyruvate dehydrogenase E2 component (dihydrolipoyllysine-residue acetyltransferase): CD58_02495, CD58_13995.
(4) Enzyme N6-(dihydrolipoyl)lysine <=> Enzyme N6-(lipoyl)lysine. Reaction R07618 (CD58_12185, CD58_21835, CD58_29650), as in step 6 of module M00009.

## Further reactions
- Oxaloacetate => Phosphoenolpyruvate. ATP + Oxaloacetate <=> ADP + Phosphoenolpyruvate + CO2 (R00341, EC 4.1.1.49). Catalysed by phosphoenolpyruvate carboxykinase (ATP): CD58_01350.
- Pyruvate => Oxaloacetate. ATP + Pyruvate + HCO3- <=> ADP + Orthophosphate + Oxaloacetate (R00344, EC 6.4.1.1). Catalysed by pyruvate carboxylase subunit A: CD58_29510; pyruvate carboxylase subunit B: CD58_29505.

## Modules complete in this genome
- Citrate cycle, first carbon oxidation, oxaloacetate => 2-oxoglutarate (M00010)
- Citrate cycle, second carbon oxidation, 2-oxoglutarate => oxaloacetate (M00011)
- Gluconeogenesis, oxaloacetate => fructose-6P (M00003)
- Citrate cycle (TCA cycle, Krebs cycle) (M00009)
- Pyruvate oxidation, pyruvate => acetyl-CoA (M00307)
- Methylcitrate cycle (M00982)
